KBase model GCF_001305595.1: Oxidative Phosphorylation
Organism: Azospirillum thiophilum
17 reactions and 50 genes.
The model file names no subsystems; reactions are grouped by the subsystem or pathway that their identifiers have in BiGG, VMH, KEGG or MetaCyc, so a group may be only a fragment of its pathway.

1. hydrogenase (ubiquinone-8: 2 protons) (rxn10118_c0), EC 1.18.99.1
   2 H+ [cytosol] + H2 [cytosol] + Ubiquinone-8 [cytosol] → 2 H+ [extracellular space] + Ubiquinol-8 [cytosol]
   Genes: (AL072_RS17420 and AL072_RS17370 and AL072_RS17365 and AL072_RS17415) or (AL072_RS19975 and AL072_RS26560 and AL072_RS26565 and AL072_RS17360 and AL072_RS26570 and AL072_RS14905 and AL072_RS19995 and AL072_RS26600 and AL072_RS19020 and AL072_RS19980 and AL072_RS05295 and AL072_RS20000)

2. succinate dehyrdogenase (rxn10126_c0)
   FADH2 + Ubiquinone-8 → FAD + H+ + Ubiquinol-8  (cytosol)
   Genes: (AL072_RS03895 and AL072_RS03890) or AL072_RS03880 or AL072_RS03885

3. quinone reductase (rxn08976_c0), EC 1.6.5.2, 1.6.5.3
   NADH + H+ + 2-Demethylmenaquinone 8 → NAD + 2-Demethylmenaquinol 8  (cytosol)
   Genes: AL072_RS05860

4. Glucose dehydrogenase (ubiquinone-8 as acceptor) (rxn10116_c0)
   H2O [cytosol] + D-Glucose [cytosol] + Ubiquinone-8 [extracellular space] → H+ [cytosol] + GLCN [cytosol] + Ubiquinol-8 [extracellular space]
   Genes: AL072_RS30155

5. NAD(P) transhydrogenase (rxn10125_c0), EC 1.6.1.1
   NADH [cytosol] + NADP [cytosol] + 2 H+ [extracellular space] ⇌ NAD [cytosol] + NADPH [cytosol] + 2 H+ [cytosol]
   Genes: AL072_RS13075 and AL072_RS13080 and AL072_RS20820 and AL072_RS20830 and AL072_RS20825 and AL072_RS13070

6. lactate oxidation (rxn08792_c0), EC 1.1.2.3
   L-Lactate + Ubiquinone-8 → Pyruvate + Ubiquinol-8  (cytosol)
   Genes: AL072_RS26105 and AL072_RS20270 and AL072_RS18255 and AL072_RS18495 and AL072_RS03490

7. formate dehydrogenase (quinone-8: 2 protons) (rxn10114_c0), EC 1.2.2.1
   Formate [cytosol] + 3 H+ [cytosol] + Ubiquinone-8 [cytosol] → CO2 [cytosol] + 2 H+ [extracellular space] + Ubiquinol-8 [cytosol]
   Genes: AL072_RS26610

8. Trimethylamine N-oxide reductase (demethylmenaquinol 8) (rxn10128_c0)
   H+ [cytosol] + (CH3)3NO [cytosol] + 2-Demethylmenaquinol 8 [extracellular space] ⇌ H2O [cytosol] + (CH3)3N [cytosol] + 2-Demethylmenaquinone 8 [extracellular space]
   Genes: AL072_RS21045

9. Trimethylamine N-oxide reductase (menaquinol 8) (rxn10127_c0)
   H+ [cytosol] + (CH3)3NO [cytosol] + Menaquinol 8 [extracellular space] ⇌ H2O [cytosol] + (CH3)3N [cytosol] + Menaquinone 8 [extracellular space]
   Genes: AL072_RS21045

10. Nitrate reductase (Ubiquinol-8) (rxn10120_c0), EC 1.7.99.4
   2 H+ [cytosol] + Nitrate [cytosol] + Ubiquinol-8 [cytosol] → H2O [cytosol] + 2 H+ [extracellular space] + Nitrite [cytosol] + Ubiquinone-8 [cytosol]
   Genes: AL072_RS31215 or AL072_RS02780 or (AL072_RS02790 and AL072_RS21055 and AL072_RS02785)

11. Nitrate reductase (Menaquinol-8) (rxn10121_c0)
   2 H+ [cytosol] + Nitrate [cytosol] + Menaquinol 8 [cytosol] ⇌ H2O [cytosol] + 2 H+ [extracellular space] + Nitrite [cytosol] + Menaquinone 8 [cytosol]
   Genes: AL072_RS31205 or AL072_RS31215 or AL072_RS02780

12. NADH dehydrogenase (menaquinone-8 & 0 protons) (rxn08971_c0), EC 1.6.5.3
   NADH + H+ + Menaquinone 8 → NAD + Menaquinol 8  (cytosol)
   Genes: AL072_RS05860

13. cytochrome oxidase bd (menaquinol-8: 2 protons) (rxn10806_c0)
   0.5 O2 [cytosol] + 2 H+ [cytosol] + Menaquinol 8 [cytosol] → H2O [cytosol] + 2 H+ [extracellular space] + Menaquinone 8 [cytosol]
   Genes: AL072_RS14840 or AL072_RS30600 or (AL072_RS19020 and AL072_RS14905) or AL072_RS14835 or AL072_RS30590 or (AL072_RS19025 and AL072_RS14910) or AL072_RS03880 or AL072_RS30585 or AL072_RS30595

14. glycerol-3-phosphate dehydrogenase (menaquinone-8) (rxn08557_c0), EC 1.1.99.5
   Glycerol-3-phosphate + Menaquinone 8 → Glycerone-phosphate + Menaquinol 8  (cytosol)
   Genes: AL072_RS29715

15. L-Lactate dehydrogenase (menaquinone) (rxn08793_c0), EC 1.1.2.3
   L-Lactate + Menaquinone 8 → Pyruvate + Menaquinol 8  (cytosol)
   Genes: AL072_RS26105 and AL072_RS20270 and AL072_RS18255 and AL072_RS18495 and AL072_RS03490

16. Hydrogenase (menaquinone8: 2 protons) (rxn10119_c0), EC 1.18.99.1
   2 H+ [cytosol] + H2 [cytosol] + Menaquinone 8 [cytosol] → 2 H+ [extracellular space] + Menaquinol 8 [cytosol]
   Genes: AL072_RS17420 and AL072_RS17370 and AL072_RS17365 and AL072_RS17415

17. Hydrogenase (Demethylmenaquinone-8: 2 protons) (rxn10117_c0), EC 1.18.99.1
   2 H+ [cytosol] + H2 [cytosol] + 2-Demethylmenaquinone 8 [cytosol] → 2 H+ [extracellular space] + 2-Demethylmenaquinol 8 [cytosol]
   Genes: AL072_RS17420 and AL072_RS17370 and AL072_RS17365 and AL072_RS17415

Genes: AL072_RS17420, AL072_RS17370, AL072_RS17365, AL072_RS17415, AL072_RS19975, AL072_RS26560, AL072_RS26565, AL072_RS17360, AL072_RS26570, AL072_RS14905, AL072_RS19995, AL072_RS26600, AL072_RS19020, AL072_RS19980, AL072_RS05295, AL072_RS20000, AL072_RS03895, AL072_RS03890, AL072_RS03880, AL072_RS03885, AL072_RS05860, AL072_RS30155, AL072_RS13075, AL072_RS13080, AL072_RS20820, AL072_RS20830, AL072_RS20825, AL072_RS13070, AL072_RS26105, AL072_RS20270, AL072_RS18255, AL072_RS18495, AL072_RS03490, AL072_RS26610, AL072_RS29715, AL072_RS31205, AL072_RS31215, AL072_RS02780, AL072_RS21045, AL072_RS02790, AL072_RS21055, AL072_RS02785, AL072_RS14840, AL072_RS30600, AL072_RS14835, AL072_RS30590, AL072_RS19025, AL072_RS14910, AL072_RS30585, AL072_RS30595